One subsystem of Path2Models BMID000000141259, a genome-scale metabolic model of Alicycliphilus denitrificans (strain DSM 14773 / CIP 107495 / K601): 1 reaction and 1 gene.
The model assigns no subsystems; reactions are grouped by the KEGG pathway of their KEGG reaction, so a group may be only a fragment of its pathway. Arrows are two-way because the pipeline did not curate directions.

1. GDPmannose:dolichyl-phosphate O-beta-D-mannosyltransferase, EC 2.4.1.83
   H(+) + GDP-alpha-D-mannose + Dolichyl phosphate <=> Dolichyl phosphate D-mannose + GDP(2-)  (intracellular)
   Genes: Alide2_2237

Subsystem: N-Glycan biosynthesis